AGORA2 Streptococcus pneumoniae PNI0006: Thiamine metabolism
Organism: Streptococcus pneumoniae PNI0006
9 reactions and 12 genes.

reaction | equation | compartment | EC | gene rule | PMID
THII: tRNA uracil 4-sulfurtransferase | Adenylyl-[ThiS protein] + S-sulfanylcysteine-[IscS protein] + NADPH <-> AMP + HS-[IscS protein] + NADP+ + Thiocarboxy-[ThiS protein] | cytosol | - | 1159088.3.869_15.peg | -
THZPSN: thiazole phosphate synthesis | ATP + L-cysteine + 1-deoxy-D-xylulose 5-phosphate + L-tyrosine -> 4-Hydroxy-benzyl alcohol + 4-Methyl-5-(2-phosphoethyl)-thiazole + L-alanine + AMP + CO2 + H2O + H+ + Diphosphate | cytosol | - | unknown genes and PNI0006_RS08375 and unknown gene | -
TMPPP: thiamine-phosphate diphosphorylase | 2-Methyl-4-amino-5-hydroxymethylpyrimidine diphosphate + 4-Methyl-5-(2-phosphoethyl)-thiazole + H+ -> Diphosphate + Thiamin monophosphate | cytosol | 2.5.1.3 | PNI0006_RS06505 or PNI0006_RS06540 | -
TMPPP_1: Thiamine-phosphate diphosphorylase | 2-Methyl-4-amino-5-hydroxymethylpyrimidine diphosphate + 4-Methyl-5-[2-(phosphonooxy)ethyl]-1,3-thiazole-2-carboxylate + 2 H+ <-> CO2 + Diphosphate + Thiamin monophosphate | cytosol | - | 1159088.3.709_5.peg or 1159088.3.716_5.peg | -
TMDPK: Thiamin Pyrophosphokinase (Ec 2.7.6.2) | ATP + Thiamin -> AMP + H+ + Thiamine diphosphate | cytosol | 2.7.6.2 | PNI0006_RS13675 | -
TMN: thiaminase | H2O + Thiamin -> 4-Amino-5-hydroxymethyl-2-methylpyrimidine + 4-Methyl-5-(2-hydroxyethyl)-thiazole + H+ | cytosol | 3.5.99.2 | PNI0006_RS06525 | -
HMPK1: hydroxymethylpyrimidine kinase (ATP) | 4-Amino-5-hydroxymethyl-2-methylpyrimidine + ATP -> 4-Amino-2-methyl-5-phosphomethylpyrimidine + ADP + H+ | cytosol | 2.7.1.49 | PNI0006_RS06545 | -
PMPK: phosphomethylpyrimidine kinase | 4-Amino-2-methyl-5-phosphomethylpyrimidine + ATP -> 2-Methyl-4-amino-5-hydroxymethylpyrimidine diphosphate + ADP | cytosol | 2.7.4.7 | 1159088.3.717_18.peg | -
HETZK: hydroxyethylthiazole kinase | 4-Methyl-5-(2-hydroxyethyl)-thiazole + ATP -> 4-Methyl-5-(2-phosphoethyl)-thiazole + ADP + H+ | cytosol | 2.7.1.50 | PNI0006_RS06500 or PNI0006_RS06535 | -